One subsystem of AGORA2 Pseudomonas aeruginosa PA45, a genome-scale metabolic model of Pseudomonas aeruginosa PA45, version 2.01: 75 reactions and 59 genes.
Reactions are grouped by the subsystem they have in other AGORA2 strains.

reaction | equation | compartment | EC | gene rule | PMID
Adenylate Kinase | AMP + ATP ⇌ 2 ADP | cytoplasm | 2.7.4.3 | 1295076.3.2978_17.peg | -
Adentylate Kinase (GTP) | AMP + GTP ⇌ ADP + GDP | cytoplasm | 2.7.4.10, 2.7.4.4 | 1295076.3.2978_17.peg | -
Adenylate Cyclase | ATP → 3,5-cyclic AMP(1-) + Diphosphate | cytoplasm | 4.6.1.1 | H734_RS12390 or WP_003457774.1 or WP_003158710.1 or H734_RS25300 or H734_RS15045 or WP_003457832.1 or H734_RS24980 or WP_003457774.1 or WP_003158710.1 or H734_RS12390 or H734_RS24980 or WP_003457832.1 or H734_RS15045 or H734_RS25300 | -
3, 5-Cyclic-Nucleotide Phosphodiesterase | 3,5-cyclic AMP(1-) + H2O → AMP + H+ | cytoplasm | 3.1.4.17, 3.1.4.53 | H734_RS23685 | -
ADPribose Diphosphatase | ADPribose + H2O → AMP + 2 H+ + alpha-D-Ribose 5-phosphate | cytoplasm | 3.6.1.13 | H734_RS10020 or H734_RS23695 | -
Adenylosuccinate Synthase | L-aspartate + GTP + IMP → N6-(1,2-Dicarboxyethyl)-AMP + GDP + 2 H+ + phosphate | cytoplasm | 6.3.4.4 | 1295076.3.4711.peg | -
AMP nucleosidase | AMP + H2O → Adenine + alpha-D-Ribose 5-phosphate | cytoplasm | 3.2.2.4 | H734_RS16305 or WP_003093138.1 | -
Purine-Nucleoside Phosphorylase (Adenosine) | Adenosine + phosphate ⇌ Adenine + alpha-D-Ribose 1-phosphate | cytoplasm | 2.4.2.1 | H734_RS28495 | -
Purine-Nucleoside Phosphorylase (Xanthosine) | phosphate + xanthosine ⇌ alpha-D-Ribose 1-phosphate + Xanthine | cytoplasm | 2.4.2.-, 2.4.2.1 | H734_RS28495 | -
Ap4A hydrolase | P(1),P(4)-bis(5-adenosyl) tetraphosphate(4-) + H2O → 2 ADP + 2 H+ | cytoplasm | 3.6.1.41 | H734_RS29925 | -
3, 5-Bisphosphate Nucleotidase | H2O + adenosine 3,5-bismonophosphate(4-) → AMP + phosphate | cytoplasm | 3.1.3.7, 3.1.3.97 | H734_RS24805 | -
3,5-Cyclic-nucleotide 5-nucleotidohydrolase | 3,5-Cyclic nucleotide + H2O ⇌ Nucleoside 5-phosphate | cytoplasm | - | H734_RS23685 | -
Cytidylate Kinase (CMP) | ATP + CMP ⇌ ADP + CDP | cytoplasm | 2.7.4.14, 2.7.4.25 | H734_RS12115 or WP_003091443.1 | -
adenylate kinase (CTP) | AMP + CTP ⇌ ADP + CDP | cytoplasm | - | 1295076.3.2978_17.peg | -
Nucleoside-Diphosphate Kinase (ATP:CDP) | ATP + CDP ⇌ ADP + CTP | cytoplasm | 2.7.4.6 | H734_RS15445 or WP_003453753.1 | -
dCTP deaminase | CTP + H2O + H+ → Ammonium + UTP | cytoplasm | 3.5.4.13 | WP_003092017.1 or H734_RS13760 | -
CTP Synthase (NH3) | ATP + Ammonium + UTP → ADP + CTP + 2 H+ + phosphate | cytoplasm | 6.3.4.2 | H734_RS14555 or H734_RS13970 or WP_003092065.1 | -
ribonucleoside-triphosphate reductase (CTP) | CTP + Reduced thioredoxin → dCTP + H2O + Oxidized thioredoxin | cytoplasm | 1.17.4.2 | H734_RS05025 | -
adenylate kinase (dCTP) | AMP + dCTP ⇌ ADP + dCDP | cytoplasm | - | 1295076.3.2978_17.peg | -
Cytidylate Kinase (dCMP) | ATP + dCMP ⇌ ADP + dCDP | cytoplasm | 2.7.4.13, 2.7.4.14, 2.7.4.25 | H734_RS12115 or WP_003091443.1 | -
Nucleoside-Diphosphate Kinase (ATP:dCDP) | ATP + dCDP ⇌ ADP + dCTP | cytoplasm | 2.7.4.6 | H734_RS15445 or WP_003453753.1 | -
dCTP deaminase | dCTP + H2O + H+ → dUTP + Ammonium | cytoplasm | 3.5.4.13 | WP_003092017.1 or H734_RS13760 | -
adenylate kinase (dUTP) | AMP + dUTP ⇌ ADP + dUDP | cytoplasm | - | 1295076.3.2978_17.peg | -
Nucleoside-Diphosphate Kinase (ATP:dUDP) | ATP + dUDP ⇌ ADP + dUTP | cytoplasm | 2.7.4.6 | H734_RS15445 or WP_003453753.1 | -
ATP:dUMP Phosphotransferase | ATP + dUMP ⇌ ADP + dUDP | cytoplasm | 3.2.1.18 | H734_RS25620 or H734_RS13205 or WP_003098317.1 | -
Nucleoside-Diphosphate Kinase (ATP:UDP) | ATP + UDP ⇌ ADP + UTP | cytoplasm | 2.7.4.6 | 1295076.3.3111_16.peg | -
ribonucleoside-triphosphate reductase (UTP) | Reduced thioredoxin + UTP → dUTP + H2O + Oxidized thioredoxin | cytoplasm | 1.17.4.2 | H734_RS05025 | -
Uridine triphosphate:AMP phosphotransferase | AMP + UTP ⇌ ADP + UDP | cytoplasm | 2.7.4.10 | 1295076.3.2978_17.peg | -
Ribonucleoside-Diphosphate Reductase (CDP) | CDP + Reduced thioredoxin → dCDP + H2O + Oxidized thioredoxin | cytoplasm | 1.17.4.1 | H734_RS01135 or H734_RS01140 | -
Deoxyguanylate Kinase (dGMP:ATP) | ATP + dGMP ⇌ ADP + dGDP | cytoplasm | 2.7.4.12, 2.7.4.13, 2.7.4.8 | H734_RS25620 or H734_RS13205 or WP_003098317.1 or WP_003098317.1 or H734_RS13205 or H734_RS25620 | -
adenylate kinase (dGTP) | AMP + dGTP ⇌ ADP + dGDP | cytoplasm | - | 1295076.3.2978_17.peg | -
Nucleoside-Diphosphate Kinase (ATP:dGDP) | ATP + dGDP ⇌ ADP + dGTP | cytoplasm | 2.7.4.6 | H734_RS15445 or WP_003453753.1 | -
Nucleoside triphosphate tripolyhydrolase | dGTP + H2O → Deoxyguanosine + triphosphate(5-) | cytoplasm | 3.1.5.1 | WP_003091265.1 | -
adenylate kinase (Inorganic triphosphate) | AMP + triphosphate(5-) ⇌ ADP + Diphosphate | cytoplasm | 2.7.4.3 | WP_003092485.1 or H734_RS14800 | -
Deoxyuridine Phosphorylase | Deoxyuridine + phosphate ⇌ 2-Deoxy-D-ribose 1-phosphate + uracil | cytoplasm | 2.4.2.1, 2.4.2.2, 2.4.2.3, 2.4.2.4 | H734_RS28495 | -
GTP 8,9-hydrolase (phosphate-forming) | GTP + 3 H2O ⇌ 2-Amino-5-formylamino-6-(5-phosphoribosylamino)pyrimidin-4(3H)-one + H+ + 2 phosphate | cytoplasm | - | WP_003106724.1 | -
IMP Dehydrogenase | H2O + IMP + NAD+ → H+ + NADH + Xanthosine 5-phosphate | cytoplasm | 1.1.1.205 | 1295076.3.3071_19.peg | -
GMP Synthase | ATP + L-glutamine + H2O + Xanthosine 5-phosphate → AMP + L-glutamate + GMP + 2 H+ + Diphosphate | cytoplasm | 6.3.5.2 | 1295076.3.3072_17.peg | -
Guanylate Kinase (GMP:ATP) | ATP + GMP ⇌ ADP + GDP | cytoplasm | 2.7.4.8 | H734_RS13205 or WP_003098317.1 or H734_RS25620 or H734_RS25620 or WP_003098317.1 or H734_RS13205 | -
guanylate kinase (GMPdATP) | dATP + GMP ⇌ dADP + GDP | cytoplasm | 2.7.4.8 | WP_003098317.1 or H734_RS13205 or H734_RS25620 | -
adenylate kinase (dATP) | AMP + dATP ⇌ ADP + dADP | cytoplasm | - | 1295076.3.2978_17.peg | -
Nucleoside-Diphosphate Kinase (ATP:dADP) | ATP + dADP ⇌ ADP + dATP | cytoplasm | 2.7.4.6 | H734_RS15445 or WP_003453753.1 | -
ATP:AMP Phosphotransferase Ec:2.7.4.11 | ATP + dAMP(2-) ⇌ ADP + dADP | cytoplasm | 2.7.4.11 | WP_003092485.1 or H734_RS14800 | -
5-Nucleotidase (GMP) | GMP + H2O → Guanosine + phosphate | cytoplasm | 3.1.3.5 | WP_003106611.1 | -
Guanosine ribohydrolase | Guanosine + H2O → Guanine + D-ribose | cytoplasm | 3.2.2.1 | H734_RS27605 | -
Guanosine Aminohydrolase | Guanosine + H2O + H+ ⇌ Ammonium + xanthosine | cytoplasm | 3.5.4.15 | H734_RS24185 or WP_003095888.1 | -
Xanthosine hydrolase | H2O + xanthosine → D-ribose + Xanthine | cytoplasm | 3.2.2.8 | H734_RS27605 | -
5-Nucleotidase (XMP) | H2O + Xanthosine 5-phosphate → phosphate + xanthosine | cytoplasm | 3.1.3.5 | WP_003106611.1 | -
Inosine hydrolase | H2O + Inosine → Hypoxanthine + D-ribose | cytoplasm | 3.2.2.8 | H734_RS27605 | -
hypoxanthine dehydrogenase | H2O + Hypoxanthine + NAD+ → H+ + NADH + Xanthine | cytoplasm | 1.17.1.4 | H734_RS05085 or H734_RS02960 or H734_RS02965 or H734_RS02965 | -
Nucleoside-Diphosphate Kinase (ATP:GDP) | ATP + GDP ⇌ ADP + GTP | cytoplasm | 2.7.4.6 | H734_RS15445 or WP_003453753.1 | -
Nucleoside-Diphosphate Kinase (ATP:DIDP) | ATP + dIDP ⇌ ADP + dITP(4-) | cytoplasm | 2.7.4.6 | WP_003453753.1 | -
ATP:nucleoside-phosphate phosphotransferase | ATP + Nucleoside phosphate ⇌ ADP + Nucleoside diphosphate | cytoplasm | - | H734_RS25620 or H734_RS13205 or WP_003098317.1 | -
5-Nucleotidase (dAMP) | dAMP(2-) + H2O → 2-deoxyadenosine + phosphate | cytoplasm | 3.1.3.5, 3.1.3.89 | WP_003106611.1 | -
Deoxyadenosine Deaminase | 2-deoxyadenosine + H2O + H+ → Deoxyinosine + Ammonium | cytoplasm | 3.5.4.4 | H734_RS27630 or WP_003112641.1 | -
5-Nucleotidase (AMP) | AMP + H2O → Adenosine + phosphate | cytoplasm | 3.1.3.5 | WP_003106611.1 | -
Adenosine Kinase | Adenosine + ATP → ADP + AMP + H+ | cytoplasm | 2.7.1.20, 2.7.1.74 | WP_003112838.1 or H734_RS20900 | -
5-Nucleotidase (dGMP) | dGMP + H2O → Deoxyguanosine + phosphate | cytoplasm | 3.1.3.5, 3.1.3.89 | WP_003106611.1 | -
3, 5-Cyclic-Nucleotide Phosphodiesterase | 3,5-cyclic GMP(1-) + H2O → GMP + H+ | cytoplasm | 3.1.4.17, 3.1.4.35 | H734_RS23685 | -
guanosine-3,5-bis(diphosphate) 3-diphosphatase | H2O + Guanosine 3,5-bis(diphosphate) → GDP + Diphosphate | cytoplasm | 3.1.7.2 | H734_RS17830 or H734_RS25630 or WP_003096603.1 | -
ATP:pseudouridine 5-phosphotransferase | ATP + Pseudouridine ⇌ ADP + H+ + Pseudouridine 5-phosphate | cytoplasm | - | H734_RS04715 | -
Ribonucleoside-Diphosphate Reductase (ADP) | ADP + Reduced thioredoxin → dADP + H2O + Oxidized thioredoxin | cytoplasm | 1.17.4.1 | H734_RS01135 or H734_RS01140 | -
Ribonucleoside-Diphosphate Reductase (GDP) | GDP + Reduced thioredoxin → dGDP + H2O + Oxidized thioredoxin | cytoplasm | 1.17.4.1 | H734_RS01135 or H734_RS01140 | -
Ribonucleoside-Diphosphate Reductase (UDP) | Reduced thioredoxin + UDP → dUDP + H2O + Oxidized thioredoxin | cytoplasm | 1.17.4.1 | H734_RS01135 or H734_RS01140 | -
ribonucleoside-triphosphate reductase (ATP) | ATP + Reduced thioredoxin → dATP + H2O + Oxidized thioredoxin | cytoplasm | 1.17.4.2 | H734_RS05025 | -
ribonucleoside-triphosphate reductase (GTP) | GTP + Reduced thioredoxin → dGTP + H2O + Oxidized thioredoxin | cytoplasm | 1.17.4.2 | H734_RS05025 | -
Sulfate Adenylyltransferase | ATP + H+ + sulfate → 5-adenylyl sulfate(2-) + Diphosphate | cytoplasm | 2.7.7.4 | 1295076.3.4113_9.peg or 1295076.3.4114_10.peg | -
Adenylyl-Sulfate Kinase | 5-adenylyl sulfate(2-) + ATP → ADP + H+ + Phosphoadenosine phosphosulfate | cytoplasm | 2.7.1.25 | 1295076.3.4113_9.peg | -
Thymidylate Synthase | dUMP + 5,10-Methylenetetrahydrofolate → 7,8-Dihydrofolate + dTMP | cytoplasm | 2.1.1.45 | 1295076.3.5755_20.peg | -
DTMP Kinase | ATP + dTMP → ADP + dTDP | cytoplasm | 2.7.4.12, 2.7.4.13, 2.7.4.9 | H734_RS11095 or WP_003091125.1 | -
adenylate kinase (dTTP) | AMP + dTTP ⇌ ADP + dTDP | cytoplasm | - | 1295076.3.2978_17.peg | -
Nucleoside-Diphosphate Kinase (ATP:dTDP) | ATP + dTDP ⇌ ADP + dTTP | cytoplasm | 2.7.4.6 | H734_RS15445 or WP_003453753.1 | -
UMP Kinase | ATP + UMP ⇌ ADP + UDP | cytoplasm | 2.7.4.14, 2.7.4.22, 2.7.4.4 | WP_003092485.1 or H734_RS14800 or H734_RS25620 or WP_003098317.1 or H734_RS13205 | -
ITPcytidine 5-phosphotransferase | Cytidine + ITP(3-) → CMP + H+ + IDP(3-) | cytoplasm | 2.7.4.14 | H734_RS12115 or WP_003091443.1 | -
Nucleoside-Diphosphate Kinase (ATP:IDP) | ATP + IDP(3-) ⇌ ADP + ITP(3-) | cytoplasm | 2.7.4.6 | H734_RS15445 or WP_003453753.1 | -

Subsystem: Nucleotide interconversion